85698.0 (lanl/friendlyNets): Galactose metabolism
Organism: Achromobacter xylosoxidans
5 reactions and 11 genes.
The model file names no subsystems; reactions are grouped by the subsystem or pathway that their identifiers have in BiGG, VMH, KEGG or MetaCyc, so a group may be only a fragment of its pathway.

- D-Galactonate → 2-Dehydro-3-deoxy-D-galactonate + H2O in the cytosol. D-Galactonate hydro-lyase (EC 4.2.1.6), encoded by WP_112957471.1.
- ATP + 2-Dehydro-3-deoxy-D-galactonate → 2-Dehydro-3-deoxy-D-galactonate 6-phosphate + ADP + H+ in the cytosol. ATP:2-dehydro-3-deoxy-galactonokinase (EC 2.7.1.178, 2.7.1.58), encoded by WP_006385734.1.
- 2-Dehydro-3-deoxy-D-galactonate 6-phosphate ⇌ Pyruvate + Glyceraldehyde3-phosphate in the cytosol. 2-dehydro-3-deoxy-D-galactonate-6-phosphate D-glyceraldehyde-3-phosphate-lyase (pyruvate-forming) (EC 4.1.2.21, 4.1.2.55), encoded by WP_024070515.1.
- UDP-glucose ⇌ UDP-galactose in the cytosol. UDPglucose 4-epimerase (EC 5.1.3.2), encoded by WP_006389696.1 or WP_006387750.1 or WP_112957881.1 or WP_024068865.1 or WP_112957475.1 or WP_035182065.1 or WP_112958014.1.
- Dulcose + Protein N-pros-phosphohistidine ⇌ Protein histidine + Galactitol 1-phosphate in the cytosol. Protein-N(pai)-phosphohistidine:sugar N(pai)-phosphotransferase (EC 2.7.1.69), encoded by I6I48_RS16405.